One subsystem of Pseudomonas aeruginosa PAO1 SEED model (binfalse/BiVeS-SBML), a genome-scale metabolic model of Pseudomonas aeruginosa PAO1: 6 reactions and 5 genes.

- H2O + GTP → Formamidopyrimidine nucleoside triphosphate in the cytosol. GTP 7,8-8,9-dihydrolase (EC 3.5.4.16), encoded by (peg.1675) or (peg.3438) or (peg.5536).
- H2O + Formamidopyrimidine nucleoside triphosphate ⇌ Formate + H+ + 2,5-Diaminopyrimidine nucleoside triphosphate in the cytosol. Formamidopyrimidine nucleoside triphosphate 7,8-8,9-dihydrolase (EC 3.5.4.16), encoded by (peg.1675) or (peg.3438) or (peg.5536).
- 2,5-Diaminopyrimidine nucleoside triphosphate ⇌ 2,5-Diamino-6-(5'-triphosphoryl-3',4'-trihydroxy-2'-oxopentyl)- amino-4-oxopyrimidine in the cytosol. GTP 7,8-8,9-dihydrolase (EC 3.5.4.16), encoded by (peg.1675) or (peg.3438) or (peg.5536).
- 2,5-Diamino-6-(5'-triphosphoryl-3',4'-trihydroxy-2'-oxopentyl)- amino-4-oxopyrimidine → H2O + 7,8-Dihydroneopterin 3'-triphosphate in the cytosol. 2-Amino-4-hydroxy-6-(erythro-1,2,3-trihydroxypropyl) (EC 3.5.4.16), encoded by (peg.1675) or (peg.3438) or (peg.5536).
- O2 + L-Phenylalanine + Tetrahydrobiopterin → L-Tyrosine + 4a-Hydroxytetrahydrobiopterin in the cytosol. L-phenylalanine,tetrahydrobiopterin:oxygen (EC 1.14.16.1), encoded by peg.873.
- 4a-Hydroxytetrahydrobiopterin ⇌ H2O + Dihydrobiopterin in the cytosol. 4a-hydroxytetrahydrobiopterin hydro-lyase (EC 4.2.1.96), encoded by peg.872.

Genes: peg.1675, peg.3438, peg.5536, peg.872, peg.873

Subsystem: Pterin biosynthesis